Cardiolipin Biosynthesis CL(22:5(4Z,7Z,10Z,13Z,16Z)/20:4(5Z,8Z,11Z,14Z)/20:5(5Z,8Z,11Z,14Z,17Z)/20:2(11Z,14Z)) (SMP0250974)

Organism: Homo sapiens
Category: Metabolite Pathway / Metabolic

Summary:
Cardiolipin (CL) is an important component of the inner mitochondrial membrane where it constitutes about 20% of the total lipid composition. It is essential for the optimal function of numerous enzymes that are involved in mitochondrial energy metabolism (Wikipedia). Cardiolipin biosynthesis occurs mainly in the mitochondria, but there also exists an alternative synthesis route for CDP-diacylglycerol that takes place in the endoplasmic reticulum. This second route may supplement this pathway. All membrane-localized enzymes are coloured dark green in the image. First, dihydroxyacetone phosphate (or glycerone phosphate) from glycolysis is used by the cytosolic enzyme glycerol-3-phosphate dehydrogenase [NAD(+)] to synthesize sn-glycerol 3-phosphate. Second, the mitochondrial outer membrane enzyme glycerol-3-phosphate acyltransferase esterifies an acyl-group to the sn-1 position of sn-glycerol 3-phosphate to form 1-acyl-sn-glycerol 3-phosphate (lysophosphatidic acid or LPA). Third, the enzyme 1-acyl-sn-glycerol-3-phosphate acyltransferase converts LPA into phosphatidic acid (PA or 1,2-diacyl-sn-glycerol 3-phosphate) by esterifying an acyl-group to the sn-2 position of the glycerol backbone. PA is then transferred to the inner mitochondrial membrane to continue cardiolipin synthesis. Fourth, magnesium-dependent phosphatidate cytidylyltransferase catalyzes the conversion of PA into CDP-diacylglycerol. Fifth, CDP-diacylglycerol--glycerol-3-phosphate 3-phosphatidyltransferase synthesizes phosphatidylglycerophosphate (PGP). Sixth, phosphatidylglycerophosphatase and protein-tyrosine phosphatase dephosphorylates PGP to form phosphatidylglycerol (PG). Last, cardiolipin synthase catalyzes the synthesis of cardiolipin by transferring a phosphatidyl group from a second CDP-diacylglycerol to PG. It requires a divalent metal cation cofactor.

Reactions among these elements:
1. Dihydroxyacetone phosphate + NADH => Glycerol 3-phosphate + NAD; catalyst: Glycerol-3-phosphate dehydrogenase [NAD(+)], cytoplasmic (GPD1)
2. Osbondoyl-CoA + Glycerol 3-phosphate => Coenzyme A + LysoPA(22:5(4Z,7Z,10Z,13Z,16Z)/0:0); catalyst: Glycerol-3-phosphate acyltransferase (GPAM)
3. LysoPA(22:5(4Z,7Z,10Z,13Z,16Z)/0:0) + Arachidonyl-CoA => PA(22:5(4Z,7Z,10Z,13Z,16Z)/20:4(5Z,8Z,11Z,14Z)) + Coenzyme A; catalyst: 1-Acyl-sn-glycerol-3-phosphate acyltransferase epsilon (AGPAT5)
4. Cytidine triphosphate + PA(22:5(4Z,7Z,10Z,13Z,16Z)/20:4(5Z,8Z,11Z,14Z)) => Pyrophosphate + CDP-DG(22:5(4Z,7Z,10Z,13Z,16Z)/20:4(5Z,8Z,11Z,14Z)); catalyst: Phosphatidate cytidylyltransferase 2 (CDS2)
5. CDP-DG(22:5(4Z,7Z,10Z,13Z,16Z)/20:4(5Z,8Z,11Z,14Z)) + Glycerol 3-phosphate => PGP(22:5(4Z,7Z,10Z,13Z,16Z)/20:4(5Z,8Z,11Z,14Z)) + Cytidine monophosphate; catalyst: CDP-diacylglycerol--glycerol-3-phosphate 3-phosphatidyltransferase, mitochondrial (PGS1)

Proteins:
Glycerol-3-phosphate dehydrogenase [NAD(+)], cytoplasmic (GPD1, P21695); 1-Acyl-sn-glycerol-3-phosphate acyltransferase epsilon (AGPAT5, Q9NUQ2); Phosphatidate cytidylyltransferase 2 (CDS2, O95674); CDP-diacylglycerol--glycerol-3-phosphate 3-phosphatidyltransferase, mitochondrial (PGS1, Q32NB8); Phosphatidylglycerophosphatase and protein-tyrosine phosphatase 1 (PTPMT1, Q8WUK0); Cardiolipin synthase (CRLS1, Q9UJA2); Glycerol-3-phosphate acyltransferase

Genes in the diagram:
GPAM

Metabolites:
Arachidonyl-CoA; CDP-DG(22:5(4Z,7Z,10Z,13Z,16Z)/20:4(5Z,8Z,11Z,14Z)); Coenzyme A; Cytidine monophosphate; Cytidine triphosphate; Dihydroxyacetone phosphate; Glycerol 3-phosphate; Hydrogen Ion; LysoPA(22:5(4Z,7Z,10Z,13Z,16Z)/0:0); NAD; NADH; Osbondoyl-CoA; PA(22:5(4Z,7Z,10Z,13Z,16Z)/20:4(5Z,8Z,11Z,14Z)); PG(16:0/16:0); PGP(22:5(4Z,7Z,10Z,13Z,16Z)/20:4(5Z,8Z,11Z,14Z)); Phosphate; Pyrophosphate; Water

References:
PMID 16678169, PMID 21173190, PMID 22409430, PMID 18238778, PMID 16460752, PMID 24549054, PMID 7772607, PMID 14702039, PMID 17974005